iLME620 (saranicolesousa/Project): Lipoteichoic acid biosynthesis
Organism: an organism or community that the file does not name
4 reactions.

reaction | equation | compartment | EC | gene rule | PMID
LTAS1: LTA lump reaction | 15 Water + 0.015 Phosphatidylglycerophosphate (Ecoli) + Glycerol 3-phosphate → 0.015 Diacylglycerol + (Glycerophosphate)16 | unknownCompartment1 | 2.7.8.18 | - | -
DAGGT1: 1,2-diacylglycerol 3-glucosyltransferase (LPL specific) | UDPglucose + 0.001 Diacylglycerol ⇌ Proton + Uridine diphosphate + 0.001 L. meseneroides monoglucosyl diacylglycerol | unknownCompartment1 | 2.4.1.157 | - | -
DAGGT2: 1,2-diacylglycerol 3-glucosyltransferase (LPL specific) | 2 UDPglucose + 0.001 Diacylglycerol ⇌ 2 Proton + 2 Uridine diphosphate + 0.001 diglucosyl diacylglycerol | unknownCompartment1 | 2.4.1.157 | - | -
LTAS2: LTA lump reaction | 9.76 UDPgalactose + 0.001 diglucosyl diacylglycerol + 6.08 D-Alanine + (Glycerophosphate)16 → 0.001 lipoteichoic acid (n=25, LPL specific) + Water + 9.76 Uridine diphosphate | unknownCompartment1 | 2.7.8.19 | - | -